Glutamine, Glutamate, Aspartate and Asparagine Biosynthesis in Nocardia farcinica IFM 10152
Subsystem of Nocardia_farcinica_IFM_10152_SEED_model (yw595/SEED), a genome-scale metabolic model of Nocardia farcinica IFM 10152. It holds 6 reactions and 13 genes.

1. L-Glutamate:ammonia ligase (ADP-forming), EC 6.3.1.2
   ATP + NH3 + L-Glutamate → ADP + Phosphate + L-Glutamine + H+  (cytosol)
   Genes: (peg.1678) or (peg.1685) or (peg.2094)

2. L-aspartate:L-glutamine amido-ligase (AMP-forming), EC 6.3.5.4
   H2O + ATP + L-Aspartate + L-Glutamine → PPi + AMP + L-Glutamate + L-Asparagine  (cytosol)
   Genes: (peg.1723) or (peg.2844)

3. L-Glutamate racemase, EC 5.1.1.3
   L-Glutamate ⇌ D-Glutamate  (cytosol)
   Genes: peg.4871

4. L-Glutamate:NAD+ oxidoreductase (deaminating), EC 1.4.1.2
   H2O + NAD + L-Glutamate ⇌ NADH + NH3 + 2-Oxoglutarate + H+  (cytosol)
   Genes: (peg.1257) or (peg.1336)

5. L-Aspartate:2-oxoglutarate aminotransferase, EC 2.6.1.1
   2-Oxoglutarate + L-Aspartate ⇌ L-Glutamate + Oxaloacetate  (cytosol)
   Genes: (peg.1007) or (peg.5215)

6. L-Glutamate:NADP+ oxidoreductase (transaminating), EC 1.4.1.13
   NADP + 2 L-Glutamate ⇌ NADPH + 2-Oxoglutarate + L-Glutamine + H+  (cytosol)
   Genes: (peg.177 and peg.178) or (peg.178 and peg.2091)

Genes: peg.1678, peg.1685, peg.2094, peg.4871, peg.1257, peg.1336, peg.1007, peg.5215, peg.1723, peg.2844, peg.177, peg.178, peg.2091